One subsystem of AGORA2 Acinetobacter baumannii NIPH 201, a genome-scale metabolic model of Acinetobacter baumannii NIPH 201, version 2.01: 11 reactions and 16 genes.

- Muconolactone <-> 5-Oxo-4,5-dihydrofuran-2-acetate in the cytosol. 2-Oxo-2,5-dihydrofuran-5-acetate delta3-delat2-isomerase (EC 5.3.3.4), encoded by F922_RS12810.
- 5-Oxo-4,5-dihydrofuran-2-acetate + H2O -> 3-Oxoadipate + H+ in the cytosol. 3-oxoadipate enol-lactone hydrolase (EC 3.1.1.24), encoded by F922_RS12610 or F922_RS12785.
- Protocatechuate + O2 -> 3-Carboxy-cis,cis-muconate + 2 H+ in the cytosol. protocatechuate 3,4-dioxygenase (EC 1.13.11.3), encoded by F922_RS12630 or F922_RS12625.
- 2-Carboxy-2,5-dihydro-5-oxofuran-2-acetate <-> 3-Carboxy-cis,cis-muconate + H+ in the cytosol. 2-Carboxy-2,5-dihydro-5-oxofuran-2-acetate lyase (decyclizing) (EC 5.5.1.2), encoded by F922_RS12605.
- CoA + 3-Oxoadipyl-CoA -> Acetyl-CoA + Succinyl-CoA in the cytosol. 3-oxoadipyl-CoA thiolase (EC 2.3.1.174), no gene assigned.
- benzoate + H+ + NADH + O2 -> cis-1,2-dihydroxycyclohexa-3,5-diene-1-carboxylate + NAD+ in the cytosol. benzoate 1,2-dioxygenase (EC 1.14.12.10), encoded by (F922_RS13530 or F922_RS16660) or (F922_RS12740 or F922_RS13525 or F922_RS16655).
- cis-1,2-dihydroxycyclohexa-3,5-diene-1-carboxylate + NAD+ -> Catechol + CO2 + H+ + NADH in the cytosol. 1,2-dihydrodihydroxybenzoate dehydrogenase (EC 1.3.1.25), encoded by F922_RS16670.
- Catechol + O2 -> cis,cis-Muconate + H+ in the cytosol. catechol 1,2-dioxygenase (EC 1.13.11.1), encoded by F922_RS12805.
- cis,cis-Muconate + H+ <-> mucolactone in the cytosol. muconate cycloisomerase (EC 5.5.1.1), encoded by F922_RS12815.
- benzoate + H+ + NADPH + O2 -> cis-1,2-dihydroxycyclohexa-3,5-diene-1-carboxylate + NADP+ in the cytosol. Benzoate 1,2-dioxygenase, NADP (EC 1.14.12.10), encoded by (F922_RS13530 or F922_RS16660) or (F922_RS16655 or F922_RS13525 or F922_RS12740).
- 2-Carboxy-2,5-dihydro-5-oxofuran-2-acetate + H+ -> 5-Oxo-4,5-dihydrofuran-2-acetate + CO2 in the cytosol. 4-carboxymuconolactone decarboxylase (EC 4.1.1.44), encoded by F922_RS10005 or F922_RS12620.

Genes: F922_RS12810, F922_RS12630, F922_RS12625, F922_RS13530, F922_RS16660, F922_RS12740, F922_RS13525, F922_RS16655, F922_RS16670, F922_RS12805, F922_RS10005, F922_RS12620, F922_RS12815, F922_RS12610, F922_RS12785, F922_RS12605

Subsystem: Benzoate degradation